One subsystem of AGORA2 Acinetobacter calcoaceticus TG19588, a genome-scale metabolic model of Acinetobacter calcoaceticus TG19588, version 2.01: 13 reactions and 23 genes.

reaction | equation | compartment | EC | gene rule | PMID
formamidase | Formamide + H2O -> Formate + Ammonium | cytosol | 3.5.1.49 | - | -
Formate Dehydrogenase | Formate + NAD+ -> CO2 + NADH | cytosol | 1.2.1.2 | B790_RS0111820 or B790_RS0111815 | -
Glycoaldehyde:CO2 ligase | CO2 + glycolaldehyde -> H+ + 3-hydroxypyruvate | cytosol | 4.1.1.40 | B790_RS0110655 or DY143_RS11265 or pcaC or B790_RS0100030 | -
hydroxypyruvate isomerase | 3-hydroxypyruvate <-> 2-Hydroxy-3-oxopropanoate | cytosol | 5.3.1.22 | B790_RS0113610 or WP_017390095.1 | -
tartronate semialdehyde reductase irreversible | 2-Hydroxy-3-oxopropanoate + H+ + NADH -> D-glycerate + NAD+ | cytosol | - | B790_RS0113615 or B790_RS0113615 | -
tartronate semialdehyde reductase, NADP | 2-Hydroxy-3-oxopropanoate + H+ + NADPH <-> D-glycerate + NADP+ | cytosol | 1.1.1.60 | B790_RS0113615 or B790_RS0113615 | -
glu-L[c]:ferredoxin oxidoreductase (transaminating) | Oxidized ferredoxin + 2 L-glutamate <-> 2-Oxoglutarate + Reduced ferredoxin + L-glutamine | cytosol | 1.4.7.1 | 1221294.3.1768_5.peg | -
Glyoxylate synthase, reversible | CoA + H+ + L-malate <-> Acetyl-CoA + glyoxylate + H2O | cytosol | 2.3.3.9 | 1221294.3.458_45.peg | -
Glyoxylate Oxidase | glyoxylate + H2O + NAD+ -> 2 H+ + NADH + oxalate(2-) | cytosol | - | B790_RS0105095 or B790_RS0105175 or B790_RS0104945 or B790_RS0105845 or exaC or B790_RS0111055 or B790_RS0109325 | -
Glycolate dehydrogenase (NAD) | glyoxylate + H+ + NADH -> glycolate + NAD+ | cytosol | 1.1.1.26 | (B790_RS0110195 and B790_RS0110195) or B790_RS0110195 | -
Glycolate Dehydrogenase (NADP) | glyoxylate + H+ + NADPH -> glycolate + NADP+ | cytosol | 1.1.1.79 | B790_RS0110195 and B790_RS0110195 | -
Phosphoglycolate Phosphatase | 2-phosphonatoglycolate(3-) + H2O -> glycolate + phosphate | cytosol | 3.1.3.18 | B790_RS0107245 or B790_RS0107745 or WP_005049265.1 | -
trans-2,3-Epoxysuccinate hydrolase | trans-2,3-Epoxysuccinate + H2O <-> meso-Tartrate | cytosol | - | B790_RS0104210 | -

Subsystem: Glyoxylate and dicarboxylate metabolism